Ubiquinone and other terpenoid-quinone biosynthesis in Escherichia coli O104 H4 str H112180280
Subsystem of AGORA2 Escherichia coli O104 H4 str H112180280, a genome-scale metabolic model of Escherichia coli O104 H4 str H112180280, version 2.01. It holds 29 reactions and 18 genes.

1. oxidoreductase (2OMMBOX), EC 1.14.13.-
   2-Octaprenyl-3-methyl-6-methoxy-1,4-benzoquinone + NADPH + O2 → H2O + NADP+ + 2-Octaprenyl-3-methyl-5-hydroxy-6-methoxy-1,4-benzoquinone  (cytosol)
   Genes: 1042804.3.87_16.peg
   MetaNetX MNXR60025

2. 3-demethylubiquinone-9 3-o-methyltransferase (DMQMT2), EC 2.1.1.64
   S-Adenosyl-L-methionine + 2-Octaprenyl-3-methyl-5-hydroxy-6-methoxy-1,4-benzoquinone ⇌ S-Adenosyl-L-homocysteine + Ubiquinone-8  (cytosol)
   Genes: 1042804.3.2102_11.peg or 1042804.3.2102_11.peg
   MetaNetX MNXR85363

3. S-adenosylmethione,2-demthylmenaquinone methyltransferase (menaquinone 7) (AMMQT72)
   S-Adenosyl-L-homocysteine + Menaquinol 7 + NADP+ → 2-Demethylmenaquinone 7 + S-Adenosyl-L-methionine + NADPH  (cytosol)
   MetaNetX MNXR93929

4. 1,4-dihydroxy-2-naphthoate polyprenyltransferase (DHNAOT7), EC 2.5.1.74
   2-Demethylmenaquinone 7 + CO2 + NADH + Diphosphate → 1,4-Dihydroxy-2-naphthoate + all-trans-Heptaprenyl diphosphate + NAD+  (cytosol)
   MetaNetX MNXR79883

5. 1,4-dihydroxy-2-naphthoate octaprenyltransferase (EC 2.5.1.74) (DHNAOPT)
   1,4-Dihydroxy-2-naphthoate + Phytyl diphosphate ⇌ CO2 + Demethylphylloquinone + H+ + Diphosphate  (cytosol)
   Genes: WP_001307494.1
   MetaNetX MNXR74896

6. 1,4-dihydroxy-2-naphthoate octaprenyltransferase (DHNAOT)
   1,4-Dihydroxy-2-naphthoate + all-trans-Octaprenyl diphosphate → 2-Demethylmenaquinone 8 + CO2 + H+ + Diphosphate  (cytosol)
   Genes: 1042804.3.4810.peg

7. S-adenosylmethione:2-demthylmenaquinone methyltransferase (menaquinone 8) (AMMQT8r)
   2-Demethylmenaquinone 8 + S-Adenosyl-L-methionine ⇌ S-Adenosyl-L-homocysteine + H+ + Menaquinone 8  (cytosol)
   Genes: 1042804.3.4909.peg
   MetaNetX MNXR68360

8. 1,4-dihydroxy-2-naphthoate octaprenyltransferase (DHNAOT4), EC 2.5.1.74
   1,4-Dihydroxy-2-naphthoate + H+ + all-trans-Octaprenyl diphosphate → 2-Demethylmenaquinol 8 + CO2 + Diphosphate  (cytosol)
   Genes: WP_001307494.1
   MetaNetX MNXR55224

9. S-adenosylmethione:2-demthylmenaquinole methyltransferase (menaquinone 8) (AMMQLT8), EC 2.1.1.163
   2-Demethylmenaquinol 8 + S-Adenosyl-L-methionine → S-Adenosyl-L-homocysteine + H+ + Menaquinol 8  (cytosol)
   MetaNetX MNXR710

10. 3-Dimethylubiquinonol 3-methyltransferase (DMQMT), EC 2.1.1.64
   2-Octaprenyl-3-methyl-5-hydroxy-6-methoxy-1,4-benzoquinol + S-Adenosyl-L-methionine → S-Adenosyl-L-homocysteine + H+ + Ubiquinol-8  (cytosol)
   MetaNetX MNXR1632

11. 2-octaprenyl-6-hydroxyphenol methylase (OHPHM), EC 2.1.1.222, 2.1.1.64
   2-Octaprenyl-6-hydroxyphenol + S-Adenosyl-L-methionine → 2-Octaprenyl-6-methoxyphenol + S-Adenosyl-L-homocysteine + H+  (cytosol)
   Genes: 1042804.3.2102_11.peg or 1042804.3.2102_11.peg
   MetaNetX MNXR3953

12. 2-octaprenyl-6-methoxyphenol hydroxylase (2OMPHH), EC 1.14.13.-
   2-Octaprenyl-6-methoxyphenol + O2 → 2-Octaprenyl-6-methoxy-1,4-benzoquinone + H2O  (cytosol)
   Genes: 1042804.3.4668.peg
   MetaNetX MNXR80794

13. 2-octaprenyl-6-methoxyphenol hydroxylase (anaerobic) (OMPHHX3), EC 1.14.13.-
   2-Octaprenyl-6-methoxyphenol + 2 ATP + 3 H2O + NAD+ → 2-Octaprenyl-6-methoxy-1,4-benzoquinol + 2 ADP + 3 H+ + NADH + 2 phosphate  (cytosol)

14. 2-Octaprenyl-6-methoxy-benzoquinol methylase (OMBZLM), EC 2.1.1.201
   2-Octaprenyl-6-methoxy-1,4-benzoquinol + S-Adenosyl-L-methionine → 2-Octaprenyl-3-methyl-6-methoxy- 1,4-benzoquinol + S-Adenosyl-L-homocysteine + H+  (cytosol)
   MetaNetX MNXR69584

15. 2-Octaprenyl-3-methyl-6-methoxy-1,4-benzoquinol hydroxylase (anaerobic) (OMMBLHX3), EC 1.14.13.-
   2-Octaprenyl-3-methyl-6-methoxy- 1,4-benzoquinol + 2 ATP + 3 H2O + NAD+ → 2-Octaprenyl-3-methyl-5-hydroxy-6-methoxy-1,4-benzoquinol + 2 ADP + 3 H+ + NADH + 2 phosphate  (cytosol)
   MetaNetX MNXR69587

16. Chorismate pyruvate lyase (CHRPL), EC 4.1.3.40
   chorismate → 4-hydroxybenzoate + Pyruvate  (cytosol)
   Genes: 1042804.3.5080_1.peg
   MetaNetX MNXR1161

17. Hydroxybenzoate octaprenyltransferase (HBZOPT), EC 2.5.1.39
   4-hydroxybenzoate + all-trans-Octaprenyl diphosphate → 3-Octaprenyl-4-hydroxybenzoate + Diphosphate  (cytosol)
   Genes: 1042804.3.5079_4.peg
   MetaNetX MNXR55621

18. Octaprenyl-hydroxybenzoate decarboxylase (OPHBDC), EC 4.1.1.-
   3-Octaprenyl-4-hydroxybenzoate + H+ → 2-Octaprenylphenol + CO2  (cytosol)
   Genes: 1042804.3.4901_6.peg
   MetaNetX MNXR3978

19. R04987 (NOPHMO), EC 1.14.13.-
   2-Octaprenylphenol + H+ + NADPH + O2 → 2-Octaprenyl-6-hydroxyphenol + H2O + NADP+  (cytosol)
   Genes: 1042804.3.4667.peg
   MetaNetX MNXR15867

20. 2-Octaprenylphenol hydroxylase (anaerobic) (OPHHX3)
   2-Octaprenylphenol + 2 ATP + 3 H2O + NAD+ → 2-Octaprenyl-6-hydroxyphenol + 2 ADP + 3 H+ + NADH + 2 phosphate  (cytosol)
   MetaNetX MNXR3981

21. 2 succinyl 6 hydroxy 2 4 cyclohexadiene 1 carboxylate synthase (2S6HCC), EC 4.2.99.20, 2.2.1.9
   2-Oxoglutarate + H+ + Isochorismate ⇌ 2-Succinyl-6-hydroxy-2,4-cyclohexadiene-1-carboxylate + CO2 + Pyruvate  (cytosol)
   MetaNetX MNXR27537

22. O-succinylbenzoate-CoA synthase (SUCBZS), EC 4.2.1.-
   2-Succinyl-6-hydroxy-2,4-cyclohexadiene-1-carboxylate → H2O + o-Succinylbenzoate  (cytosol)
   Genes: 1042804.3.2130.peg
   MetaNetX MNXR4945

23. o-succinylbenzoate-CoA ligase (SUCBZL), EC 6.2.1.26
   ATP + CoA + o-Succinylbenzoate → AMP + Diphosphate + O-Succinylbenzoyl-CoA  (cytosol)
   Genes: 1042804.3.2129.peg
   MetaNetX MNXR4944

24. 1,4-dihydroxy-2-naphthoyl-CoA synthase (DHNAS)
   H+ + O-Succinylbenzoyl-CoA → 1,4-Dihydroxy-2-naphthoyl-CoA + H2O  (cytosol)
   Genes: GQU_RS0215140

25. 1,4-dihydroxy-2-naphthoyl-CoA hydrolase (NCOAH)
   1,4-Dihydroxy-2-naphthoyl-CoA + H2O → CoA + 1,4-Dihydroxy-2-naphthoate + H+  (cytosol)
   Genes: 1042804.3.1402.peg

26. naphthoate synthase (NPHS), EC 4.1.3.36
   O-Succinylbenzoyl-CoA → CoA + 1,4-Dihydroxy-2-naphthoate  (cytosol)
   Genes: 1042804.3.2131.peg
   MetaNetX MNXR3857

27. isochorismate synthase (ICHORS), EC 5.4.99.6
   chorismate ⇌ Isochorismate  (cytosol)
   Genes: 1042804.3.2134.peg
   MetaNetX MNXR3070

28. 2-succinyl-5-enolpyruvyl-6-hydroxy-3-cyclohexene-1-carboxylic-acid synthase (SEPHCHS), EC 2.2.1.9
   2-Oxoglutarate + H+ + Isochorismate → 2-Succinyl-5-enolpyruvyl-6-hydroxy-3-cyclohexene-1-carboxylate + CO2  (cytosol)
   Genes: 1042804.3.2133.peg
   MetaNetX MNXR57284

29. 2-succinyl-6-hydroxy-2,4-cyclohexadiene-1-carboxylate synthase (SHCHCS3), EC 4.2.99.20
   2-Succinyl-5-enolpyruvyl-6-hydroxy-3-cyclohexene-1-carboxylate → 2-Succinyl-6-hydroxy-2,4-cyclohexadiene-1-carboxylate + Pyruvate  (cytosol)
   Genes: 1042804.3.2132.peg
   MetaNetX MNXR57288